2702.478 (emmamglass/bacterialvaginosis_interactions): One carbon pool by folate
Organism: Gardnerella vaginalis
14 reactions and 9 genes.
The model file names no subsystems; reactions are grouped by the subsystem or pathway that their identifiers have in BiGG, VMH, KEGG or MetaCyc, so a group may be only a fragment of its pathway.
Identifiers like lpil:LIP_0154 are KEGG genes, often of other species, which seem to stand in for this genome's matching genes.

1. 5-Formyltetrahydrofolate Cyclo-Ligase (rxn32228_c), EC 6.3.3.2
   5-Formyltetrahydrofolate + ATP → ADP + Phosphate + 5-10-Methenyltetrahydrofolate  (cytosol)
   Genes: lpil:LIP_0154

2. N2-Formyl-N1-(5-phospho-D-ribosyl)glycinamide formyltransferase (rxn35343_c), EC 2.1.2.2
   Tetrahydrofolate + N-Formyl-GAR + 2 H+ ⇌ 5-10-Methenyltetrahydrofolate + GAR + H2O  (cytosol)
   Genes: gvh:HMPREF9231_0696

3. Methenyltetrahydrofolate Cyclohydrolase (rxn35246_c), EC 3.5.4.9
   H+ + 10-Formyltetrahydrofolate ⇌ H2O + 5-10-Methenyltetrahydrofolate  (cytosol)
   Genes: gvg:HMPREF0421_20985

4. Methylenetetrahydrofolate Dehydrogenase (Nadp+) (rxn32777_c), EC 1.5.1.5
   NADPH + 5-10-Methenyltetrahydrofolate ⇌ NADP + 5-10-Methylenetetrahydrofolate  (cytosol)
   Genes: gvg:HMPREF0421_20985

5. 5-Methyltetrahydrofolate:Nad+ Oxidoreductase (rxn35346_c), EC 1.5.1.20
   NADH + H+ + 5-10-Methylenetetrahydrofolate ⇌ NAD + 5-Methyltetrahydrofolate  (cytosol)
   Genes: gvh:HMPREF9231_0818

6. 5,10-methylenetetrahydrofolate reductase (FADH)-(NADP) (rxn31870_c), EC 1.5.1.20
   NADPH + H+ + 5-10-Methylenetetrahydrofolate ⇌ NADP + 5-Methyltetrahydrofolate  (cytosol)
   Genes: gvh:HMPREF9231_0818

7. 5,6,7,8-Tetrahydrofolate:Nadp+ Oxidoreductase (rxn12649_c), EC 1.5.1.3
   Folate + 2 NADPH + 2 H+ ⇌ 2 NADP + Tetrahydrofolate  (cytosol)
   Genes: gvg:HMPREF0421_20548

8. 5,6,7,8-tetrahydrofolate:NADP+ oxidoreductase (rxn30104_c), EC 1.5.1.3
   NADP + Tetrahydrofolate ⇌ NADPH + H+ + Dihydrofolate  (cytosol)
   Genes: gvg:HMPREF0421_20548

9. Dihydrofolate:NAD+ oxidoreductase (rxn01601_c), EC 1.5.1.3
   NAD + Dihydrofolate ⇌ NADH + H+ + Folate  (cytosol)
   Genes: gvg:HMPREF0421_20548

10. 5,6,7,8-Tetrahydrofolate:NAD+ oxidoreductase (rxn14120_c), EC 1.5.1.3
   2 NAD + Tetrahydrofolate ⇌ 2 NADH + 2 H+ + Folate  (cytosol)
   Genes: gvg:HMPREF0421_20548

11. Dihydrofolate:NADP+ oxidoreductase (rxn01602_c), EC 1.5.1.3
   NADP + Dihydrofolate ⇌ NADPH + H+ + Folate  (cytosol)
   Genes: gvg:HMPREF0421_20548

12. 5,6,7,8-Tetrahydrofolate:NAD+ oxidoreductase (rxn32434_c), EC 1.5.1.3
   NADH + H+ + Dihydrofolate ⇌ NAD + Tetrahydrofolate  (cytosol)
   Genes: gvg:HMPREF0421_20548

13. Formate--Tetrahydrofolate Ligase (rxn31923_c), EC 6.3.4.3
   ATP + Formate + Tetrahydrofolate ⇌ ADP + Phosphate + 10-Formyltetrahydrofolate  (cytosol)
   Genes: gvg:HMPREF0421_20275

14. 10-Formyltetrahydrofolate:L-methionyl-tRNA N-formyltransferase (rxn30128_c), EC 2.1.2.9
   L-Methionyl-tRNA + 10-Formyltetrahydrofolate ⇌ N-Formylmethionyl-tRNA + H+ + Tetrahydrofolate  (cytosol)
   Genes: tmr:Tmar_0918 or thep:DYI95_004580 or gvh:HMPREF9231_0777

Genes: gvh:HMPREF9231_0696, lpil:LIP_0154, gvg:HMPREF0421_20548, gvg:HMPREF0421_20985, gvg:HMPREF0421_20275, tmr:Tmar_0918, thep:DYI95_004580, gvh:HMPREF9231_0777, gvh:HMPREF9231_0818